Reactions with no subsystem in an organism or community that the file does not name (part 26 of 106)
Subsystem of modelKMX_Humantransferin (edkerk/pcSecYeastSpecies), a genome-scale metabolic model of an organism or community that the file does not name. It holds 17128 reactions and 738 genes.

5411. r_KLMA_30583_subunit_degradation
   780 ATP + 780 H2O + KLMA 30583 subunit => 780 H+ + 780 ADP + 780 phosphate + 39 L-glycine + 49 L-serine + 29 L-glutamate + 17 L-glutamine + 28 L-aspartate + 52 L-alanine + 18 L-asparagine + 22 L-arginine + 28 L-threonine + 9 L-cysteine + 5 L-tryptophan + 17 L-methionine + 70 L-leucine + 47 L-valine + 53 L-isoleucine + 34 L-lysine + 24 L-proline + 9 L-histidine + 27 L-phenylalanine + 24 L-tyrosine  (cytoplasm)

5412. KLMA_30583_cycle_accumulation
   KLMA_30583_misf => KLMA_30583_misf2  (endoplasmic reticulum)

5413. KLMA_30583 Mature
   KLMA_30583[Golgi] => KLMA 30583 mature[Golgi]  (Golgi)

5414. KLMA_30595_ERAD2B
   KLMA_30595_misf => KLMA_30595_misf_G1  (endoplasmic reticulum)

5415. KLMA_30595_ER no real function3
   KLMA_30595_misf_G1 => KLMA_30595_misf_G2  (endoplasmic reticulum)

5416. KLMA_30595_ER no real function4
   KLMA_30595_misf_G2 => KLMA_30595_misf_G3  (endoplasmic reticulum)

5417. KLMA 30595 GPImisfoldII
   KLMA_30595_misf_G3 => KLMA_30595_misf_G4  (endoplasmic reticulum)

5418. KLMA_30595_Survaliancecplx formation of misfoled protein_Yos9p_Hrd3p_Hrd1p_Usa1p_Der1p
   KLMA_30595_misf_G4 => KLMA_30595_misf_G5  (endoplasmic reticulum)

5419. KLMA 30595 ERAD sec Dsk2p Rad23p Uba1p complex
   KLMA 30595 misf G6 => KLMA 30595 misfolding  (cytoplasm)

5420. KLMA_30595_degradation_misfolding_c
   KLMA 30595 misfolding => KLMA 30595 subunit  (cytoplasm)

5421. r_KLMA_30595_subunit_degradation
   859 ATP + 859 H2O + KLMA 30595 subunit => 859 H+ + 859 ADP + 859 phosphate + 29 L-glycine + 50 L-serine + 36 L-glutamate + 21 L-glutamine + 51 L-aspartate + 27 L-alanine + 36 L-asparagine + 27 L-arginine + 41 L-threonine + 14 L-cysteine + 8 L-tryptophan + 12 L-methionine + 78 L-leucine + 43 L-valine + 43 L-isoleucine + 46 L-lysine + 30 L-proline + 8 L-histidine + 37 L-phenylalanine + 25 L-tyrosine  (cytoplasm)

5422. KLMA_30595_cycle_accumulation
   KLMA_30595_misf => KLMA_30595_misf2  (endoplasmic reticulum)

5423. KLMA_30595 Mature
   KLMA_30595[Golgi] => KLMA 30595 mature[Golgi]  (Golgi)

5424. KLMA_30601_ERAD2B
   KLMA_30601_misf => KLMA_30601_misf_G1  (endoplasmic reticulum)

5425. KLMA_30601_ER no real function3
   KLMA_30601_misf_G1 => KLMA_30601_misf_G2  (endoplasmic reticulum)

5426. KLMA_30601_ER no real function4
   KLMA_30601_misf_G2 => KLMA_30601_misf_G3  (endoplasmic reticulum)

5427. KLMA 30601 GPImisfoldII
   KLMA_30601_misf_G3 => KLMA_30601_misf_G4  (endoplasmic reticulum)

5428. KLMA_30601_Survaliancecplx formation of misfoled protein_Yos9p_Hrd3p_Hrd1p_Usa1p_Der1p
   KLMA_30601_misf_G4 => KLMA_30601_misf_G5  (endoplasmic reticulum)

5429. KLMA 30601 ERAD sec Dsk2p Rad23p Uba1p complex
   KLMA 30601 misf G6 => KLMA 30601 misfolding  (cytoplasm)

5430. KLMA_30601_degradation_misfolding_c
   KLMA 30601 misfolding => KLMA 30601 subunit  (cytoplasm)

5431. r_KLMA_30601_subunit_degradation
   718 ATP + 718 H2O + KLMA 30601 subunit => 718 H+ + 718 ADP + 718 phosphate + 54 L-glycine + 50 L-serine + 24 L-glutamate + 12 L-glutamine + 18 L-aspartate + 49 L-alanine + 21 L-asparagine + 17 L-arginine + 33 L-threonine + 6 L-cysteine + 12 L-tryptophan + 9 L-methionine + 57 L-leucine + 28 L-valine + 44 L-isoleucine + 29 L-lysine + 19 L-proline + 5 L-histidine + 45 L-phenylalanine + 22 L-tyrosine  (cytoplasm)

5432. KLMA_30601_cycle_accumulation
   KLMA_30601_misf => KLMA_30601_misf2  (endoplasmic reticulum)

5433. KLMA_30601 Mature
   KLMA_30601[Golgi] => KLMA 30601 mature[Golgi]  (Golgi)

5434. KLMA_30607_ERAD2B
   KLMA_30607_misf => KLMA_30607_misf_G1  (endoplasmic reticulum)

5435. KLMA_30607_ER no real function3
   KLMA_30607_misf_G1 => KLMA_30607_misf_G2  (endoplasmic reticulum)

5436. KLMA_30607_ER no real function4
   KLMA_30607_misf_G2 => KLMA_30607_misf_G3  (endoplasmic reticulum)

5437. KLMA 30607 GPImisfoldII
   KLMA_30607_misf_G3 => KLMA_30607_misf_G4  (endoplasmic reticulum)

5438. KLMA_30607_Survaliancecplx formation of misfoled protein_Yos9p_Hrd3p_Hrd1p_Usa1p_Der1p
   KLMA_30607_misf_G4 => KLMA_30607_misf_G5  (endoplasmic reticulum)

5439. KLMA 30607 ERAD sec Dsk2p Rad23p Uba1p complex
   KLMA 30607 misf G6 => KLMA 30607 misfolding  (cytoplasm)

5440. KLMA_30607_degradation_misfolding_c
   KLMA 30607 misfolding => KLMA 30607 subunit  (cytoplasm)

5441. r_KLMA_30607_subunit_degradation
   877 ATP + 877 H2O + KLMA 30607 subunit => 877 H+ + 877 ADP + 877 phosphate + 50 L-glycine + 76 L-serine + 26 L-glutamate + 22 L-glutamine + 31 L-aspartate + 35 L-alanine + 30 L-asparagine + 31 L-arginine + 36 L-threonine + 5 L-cysteine + 15 L-tryptophan + 19 L-methionine + 67 L-leucine + 47 L-valine + 55 L-isoleucine + 31 L-lysine + 32 L-proline + 13 L-histidine + 32 L-phenylalanine + 23 L-tyrosine  (cytoplasm)

5442. KLMA_30607_cycle_accumulation
   KLMA_30607_misf => KLMA_30607_misf2  (endoplasmic reticulum)

5443. KLMA_30607 Mature
   KLMA_30607[Golgi] => KLMA 30607 mature[Golgi]  (Golgi)

5444. KLMA 30617 M9 ERAD2B
   KLMA_30617_M9_misf => KLMA_30617_M9_misf_G1  (endoplasmic reticulum)

5445. KLMA 30617 M9 GPImisfoldII
   KLMA_30617_M9_misf_G3 => KLMA_30617_M9_misf_G4  (endoplasmic reticulum)

5446. KLMA_30617_M9_Survaliancecplx formation of misfoled protein_Yos9p_Hrd3p_Hrd1p_Usa1p_Der1p
   KLMA_30617_M9_misf_G4 => KLMA_30617_M9_misf_G5  (endoplasmic reticulum)

5447. KLMA_30617_degradation_misfolding_c
   KLMA 30617 misfolding => KLMA 30617 subunit  (cytoplasm)

5448. r_KLMA_30617_subunit_degradation
   491 ATP + 491 H2O + KLMA 30617 subunit => 491 H+ + 491 ADP + 491 phosphate + 33 L-glycine + 26 L-serine + 17 L-glutamate + 14 L-glutamine + 14 L-aspartate + 27 L-alanine + 22 L-asparagine + 9 L-arginine + 13 L-threonine + 8 L-cysteine + 9 L-tryptophan + 14 L-methionine + 41 L-leucine + 32 L-valine + 26 L-isoleucine + 26 L-lysine + 8 L-proline + 3 L-histidine + 16 L-phenylalanine + 21 L-tyrosine  (cytoplasm)

5449. KLMA 30617 M9 cycle accumulation
   KLMA_30617_M9_misf => KLMA_30617_M9_misf2  (endoplasmic reticulum)

5450. KLMA 30617 M8 GLNG Golgi N linked glycosylation I sec Och1p complex
   2 GDP-alpha-D-mannose[Golgi] + KLMA 30617 M8[Golgi] => 2 GDP[Golgi] + KLMA 30617 M8 GNG G1[Golgi]  (Golgi)

5451. KLMA 30617 M8 GLNG Golgi N linked glycosylation II sec MPOLI complex
   2 GDP-alpha-D-mannose[Golgi] + KLMA 30617 M8 GNG G1[Golgi] => 2 GDP[Golgi] + KLMA 30617 M8 GNG G2[Golgi]  (Golgi)

5452. KLMA 30617 M8 GLNG Golgi N linked glycosylation III sec MPoLII complex
   15.6 GDP-alpha-D-mannose[Golgi] + KLMA 30617 M8 GNG G2[Golgi] => 15.6 GDP[Golgi] + KLMA 30617 M8 GNG G3[Golgi]  (Golgi)

5453. KLMA 30617 M8 GLNG Golgi N linked glycosylation II sec Mnn1p Mnn2p Mnn5p complex
   2 GDP-alpha-D-mannose[Golgi] + KLMA 30617 M8 GNG G3[Golgi] => 2 GDP[Golgi] + KLMA 30617 M8 GNG G4[Golgi]  (Golgi)

5454. KLMA_30617_M8_GNG_G4 Mature
   KLMA 30617 M8 GNG G4[Golgi] => KLMA 30617 M8 GNG G4 mature[Golgi]  (Golgi)

5455. KLMA_30631 folding into m
   KLMA 30631 peptide => KLMA 30631 folding  (mitochondrion)

5456. KLMA_30631 Misfolding
   KLMA 30631 folding => KLMA 30631 misfolding  (mitochondrion)

5457. KLMA_30631 Misfolding
   KLMA 30631 misfolding => KLMA 30631 subunit  (mitochondrion)

5458. KLMA_30640 folding into p
   KLMA 30640 peptide => KLMA 30640 folding  (peroxisome)

5459. KLMA_30640 Misfolding
   KLMA 30640 folding => KLMA 30640 misfolding  (peroxisome)

5460. KLMA_30640 Misfolding
   KLMA 30640 misfolding => KLMA 30640 subunit  (peroxisome)

5461. KLMA_30654 folding into m
   KLMA 30654 peptide => KLMA 30654 folding  (mitochondrion)

5462. KLMA_30654 Misfolding
   KLMA 30654 folding => KLMA 30654 misfolding  (mitochondrion)

5463. KLMA_30654 Misfolding
   KLMA 30654 misfolding => KLMA 30654 subunit  (mitochondrion)

5464. KLMA_30672 folding into v
   KLMA 30672 peptide => KLMA 30672 folding  (vacuole)

5465. KLMA_30672 Misfolding
   KLMA 30672 folding => KLMA 30672 misfolding  (vacuole)

5466. KLMA_30672 Misfolding
   KLMA 30672 misfolding => KLMA 30672 subunit  (vacuole)

5467. KLMA_30679 folding into m
   KLMA 30679 peptide => KLMA 30679 folding  (mitochondrion)

5468. KLMA_30679 Misfolding
   KLMA 30679 folding => KLMA 30679 misfolding  (mitochondrion)

5469. KLMA_30679 Misfolding
   KLMA 30679 misfolding => KLMA 30679 subunit  (mitochondrion)

5470. KLMA_30695 folding into m
   KLMA 30695 peptide => KLMA 30695 folding  (mitochondrion)

5471. KLMA_30695 Misfolding
   KLMA 30695 folding => KLMA 30695 misfolding  (mitochondrion)

5472. KLMA_30695 Misfolding
   KLMA 30695 misfolding => KLMA 30695 subunit  (mitochondrion)

5473. KLMA_30722 folding into m
   KLMA 30722 peptide => KLMA 30722 folding  (mitochondrion)

5474. KLMA_30722 Misfolding
   KLMA 30722 folding => KLMA 30722 misfolding  (mitochondrion)

5475. KLMA_30722 Misfolding
   KLMA 30722 misfolding => KLMA 30722 subunit  (mitochondrion)

5476. KLMA_30728_ERAD2B
   KLMA_30728_misf => KLMA_30728_misf_G1  (endoplasmic reticulum)

5477. KLMA_30728_ER no real function3
   KLMA_30728_misf_G1 => KLMA_30728_misf_G2  (endoplasmic reticulum)

5478. KLMA_30728_ER no real function4
   KLMA_30728_misf_G2 => KLMA_30728_misf_G3  (endoplasmic reticulum)

5479. KLMA 30728 GPImisfoldII
   KLMA_30728_misf_G3 => KLMA_30728_misf_G4  (endoplasmic reticulum)

5480. KLMA_30728_Survaliancecplx formation of misfoled protein_Yos9p_Hrd3p_Hrd1p_Usa1p_Der1p
   KLMA_30728_misf_G4 => KLMA_30728_misf_G5  (endoplasmic reticulum)

5481. KLMA 30728 ERAD sec Dsk2p Rad23p Uba1p complex
   KLMA 30728 misf G6 => KLMA 30728 misfolding  (cytoplasm)

5482. KLMA_30728_degradation_misfolding_c
   KLMA 30728 misfolding => KLMA 30728 subunit  (cytoplasm)

5483. r_KLMA_30728_subunit_degradation
   735 ATP + 735 H2O + KLMA 30728 subunit => 735 H+ + 735 ADP + 735 phosphate + 41 L-glycine + 49 L-serine + 32 L-glutamate + 13 L-glutamine + 14 L-aspartate + 48 L-alanine + 24 L-asparagine + 20 L-arginine + 29 L-threonine + 11 L-cysteine + 9 L-tryptophan + 23 L-methionine + 43 L-leucine + 45 L-valine + 34 L-isoleucine + 29 L-lysine + 23 L-proline + 10 L-histidine + 41 L-phenylalanine + 29 L-tyrosine  (cytoplasm)

5484. KLMA_30728_cycle_accumulation
   KLMA_30728_misf => KLMA_30728_misf2  (endoplasmic reticulum)

5485. KLMA_30728 Mature
   KLMA_30728[Golgi] => KLMA 30728 mature[Golgi]  (Golgi)

5486. KLMA 40003 GPI G6 OG M1 M9 ERAD2B
   KLMA_40003_GPI_G6_OG_M1_M9_misf => KLMA_40003_GPI_G6_OG_M1_M9_misf_G1  (endoplasmic reticulum)

5487. KLMA_40003_GPI_G6_OG_M1_M9_Survaliancecplx formation of misfoled protein_Yos9p_Hrd3p_Hrd1p_Usa1p_Der1p
   KLMA_40003_GPI_G6_OG_M1_M9_misf_G4 => KLMA_40003_GPI_G6_OG_M1_M9_misf_G5  (endoplasmic reticulum)

5488. KLMA_40003_degradation_misfolding_c
   KLMA 40003 misfolding => KLMA 40003 subunit  (cytoplasm)

5489. r_KLMA_40003_subunit_degradation
   596 ATP + 596 H2O + KLMA 40003 subunit => 596 H+ + 596 ADP + 596 phosphate + 21 L-glycine + 53 L-serine + 17 L-glutamate + 11 L-glutamine + 38 L-aspartate + 40 L-alanine + 37 L-asparagine + 9 L-arginine + 44 L-threonine + L-cysteine + 6 L-tryptophan + 7 L-methionine + 39 L-leucine + 25 L-valine + 24 L-isoleucine + 23 L-lysine + 18 L-proline + 9 L-histidine + 18 L-phenylalanine + 20 L-tyrosine  (cytoplasm)

5490. KLMA 40003 GPI G6 OG M1 M9 cycle accumulation
   KLMA_40003_GPI_G6_OG_M1_M9_misf => KLMA_40003_GPI_G6_OG_M1_M9_misf2  (endoplasmic reticulum)

5491. KLMA 40003 GPI G6 OG M1 M8 GLNG Golgi N linked glycosylation I sec Och1p complex
   11 GDP-alpha-D-mannose[Golgi] + KLMA 40003 GPI G6 OG M1 M8[Golgi] => 11 GDP[Golgi] + KLMA 40003 GPI G6 OG M1 M8 GNG G1[Golgi]  (Golgi)

5492. KLMA 40003 GPI G6 OG M1 M8 GLNG Golgi N linked glycosylation II sec MPOLI complex
   11 GDP-alpha-D-mannose[Golgi] + KLMA 40003 GPI G6 OG M1 M8 GNG G1[Golgi] => 11 GDP[Golgi] + KLMA 40003 GPI G6 OG M1 M8 GNG G2[Golgi]  (Golgi)

5493. KLMA 40003 GPI G6 OG M1 M8 GLNG Golgi N linked glycosylation III sec MPoLII complex
   85.8 GDP-alpha-D-mannose[Golgi] + KLMA 40003 GPI G6 OG M1 M8 GNG G2[Golgi] => 85.8 GDP[Golgi] + KLMA 40003 GPI G6 OG M1 M8 GNG G3[Golgi]  (Golgi)

5494. KLMA 40003 GPI G6 OG M1 M8 GLNG Golgi N linked glycosylation II sec Mnn1p Mnn2p Mnn5p complex
   11 GDP-alpha-D-mannose[Golgi] + KLMA 40003 GPI G6 OG M1 M8 GNG G3[Golgi] => 11 GDP[Golgi] + KLMA 40003 GPI G6 OG M1 M8 GNG G4[Golgi]  (Golgi)

5495. KLMA 40003 GPI G6 OG M1 M8 GNG G4 GLOG Golgi O linked manosylation I sec Kre2p ktr1p ktr3p complex
   6 GDP-alpha-D-mannose[Golgi] + KLMA 40003 GPI G6 OG M1 M8 GNG G4[Golgi] => 6 GDP[Golgi] + KLMA 40003 GPI G6 OG M1 M8 GNG G4 GOG G1[Golgi]  (Golgi)

5496. KLMA 40003 GPI G6 OG M1 M8 GNG G4 GLOG Golgi O linked manosylation II sec Mnn1p complex
   4 GDP-alpha-D-mannose[Golgi] + KLMA 40003 GPI G6 OG M1 M8 GNG G4 GOG G1[Golgi] => 4 GDP[Golgi] + KLMA 40003 GPI G6 OG M1 M8 GNG G4 GOG G2[Golgi]  (Golgi)

5497. KLMA_40003_GPI_G6_OG_M1_M8_GNG_G4_GOG_G2 Mature
   KLMA 40003 GPI G6 OG M1 M8 GNG G4 GOG G2[Golgi] => KLMA 40003 GPI G6 OG M1 M8 GNG G4 GOG G2 mature[Golgi]  (Golgi)

5498. KLMA_40006_ERAD2B
   KLMA_40006_misf => KLMA_40006_misf_G1  (endoplasmic reticulum)

5499. KLMA_40006_ER no real function3
   KLMA_40006_misf_G1 => KLMA_40006_misf_G2  (endoplasmic reticulum)

5500. KLMA_40006_ER no real function4
   KLMA_40006_misf_G2 => KLMA_40006_misf_G3  (endoplasmic reticulum)

5501. KLMA 40006 GPImisfoldII
   KLMA_40006_misf_G3 => KLMA_40006_misf_G4  (endoplasmic reticulum)

5502. KLMA_40006_Survaliancecplx formation of misfoled protein_Yos9p_Hrd3p_Hrd1p_Usa1p_Der1p
   KLMA_40006_misf_G4 => KLMA_40006_misf_G5  (endoplasmic reticulum)

5503. KLMA 40006 ERAD sec Dsk2p Rad23p Uba1p complex
   KLMA 40006 misf G6 => KLMA 40006 misfolding  (cytoplasm)

5504. KLMA_40006_degradation_misfolding_c
   KLMA 40006 misfolding => KLMA 40006 subunit  (cytoplasm)

5505. r_KLMA_40006_subunit_degradation
   661 ATP + 661 H2O + KLMA 40006 subunit => 661 H+ + 661 ADP + 661 phosphate + 39 L-glycine + 43 L-serine + 27 L-glutamate + 12 L-glutamine + 16 L-aspartate + 37 L-alanine + 24 L-asparagine + 20 L-arginine + 32 L-threonine + 9 L-cysteine + 6 L-tryptophan + 14 L-methionine + 54 L-leucine + 27 L-valine + 42 L-isoleucine + 29 L-lysine + 14 L-proline + 3 L-histidine + 32 L-phenylalanine + 30 L-tyrosine  (cytoplasm)

5506. KLMA_40006_cycle_accumulation
   KLMA_40006_misf => KLMA_40006_misf2  (endoplasmic reticulum)

5507. KLMA_40006 Mature
   KLMA_40006[Golgi] => KLMA 40006 mature[Golgi]  (Golgi)

5508. KLMA 40009 M9 ERAD2B
   KLMA_40009_M9_misf => KLMA_40009_M9_misf_G1  (endoplasmic reticulum)

5509. KLMA 40009 M9 GPImisfoldII
   KLMA_40009_M9_misf_G3 => KLMA_40009_M9_misf_G4  (endoplasmic reticulum)

5510. KLMA_40009_M9_Survaliancecplx formation of misfoled protein_Yos9p_Hrd3p_Hrd1p_Usa1p_Der1p
   KLMA_40009_M9_misf_G4 => KLMA_40009_M9_misf_G5  (endoplasmic reticulum)

5511. KLMA_40009_degradation_misfolding_c
   KLMA 40009 misfolding => KLMA 40009 subunit  (cytoplasm)

5512. r_KLMA_40009_subunit_degradation
   871 ATP + 871 H2O + KLMA 40009 subunit => 871 H+ + 871 ADP + 871 phosphate + 53 L-glycine + 65 L-serine + 25 L-glutamate + 9 L-glutamine + 22 L-aspartate + 63 L-alanine + 29 L-asparagine + 19 L-arginine + 38 L-threonine + 10 L-cysteine + 16 L-tryptophan + 15 L-methionine + 66 L-leucine + 58 L-valine + 56 L-isoleucine + 28 L-lysine + 18 L-proline + 9 L-histidine + 50 L-phenylalanine + 22 L-tyrosine  (cytoplasm)

5513. KLMA 40009 M9 cycle accumulation
   KLMA_40009_M9_misf => KLMA_40009_M9_misf2  (endoplasmic reticulum)

5514. KLMA 40009 M8 GLNG Golgi N linked glycosylation I sec Och1p complex
   2 GDP-alpha-D-mannose[Golgi] + KLMA 40009 M8[Golgi] => 2 GDP[Golgi] + KLMA 40009 M8 GNG G1[Golgi]  (Golgi)

5515. KLMA 40009 M8 GLNG Golgi N linked glycosylation II sec MPOLI complex
   2 GDP-alpha-D-mannose[Golgi] + KLMA 40009 M8 GNG G1[Golgi] => 2 GDP[Golgi] + KLMA 40009 M8 GNG G2[Golgi]  (Golgi)

5516. KLMA 40009 M8 GLNG Golgi N linked glycosylation III sec MPoLII complex
   15.6 GDP-alpha-D-mannose[Golgi] + KLMA 40009 M8 GNG G2[Golgi] => 15.6 GDP[Golgi] + KLMA 40009 M8 GNG G3[Golgi]  (Golgi)

5517. KLMA 40009 M8 GLNG Golgi N linked glycosylation II sec Mnn1p Mnn2p Mnn5p complex
   2 GDP-alpha-D-mannose[Golgi] + KLMA 40009 M8 GNG G3[Golgi] => 2 GDP[Golgi] + KLMA 40009 M8 GNG G4[Golgi]  (Golgi)

5518. KLMA_40009_M8_GNG_G4 Mature
   KLMA 40009 M8 GNG G4[Golgi] => KLMA 40009 M8 GNG G4 mature[Golgi]  (Golgi)

5519. KLMA 40019 M9 ERAD2B
   KLMA_40019_M9_misf => KLMA_40019_M9_misf_G1  (endoplasmic reticulum)

5520. KLMA 40019 M9 GPImisfoldII
   KLMA_40019_M9_misf_G3 => KLMA_40019_M9_misf_G4  (endoplasmic reticulum)

5521. KLMA_40019_M9_Survaliancecplx formation of misfoled protein_Yos9p_Hrd3p_Hrd1p_Usa1p_Der1p
   KLMA_40019_M9_misf_G4 => KLMA_40019_M9_misf_G5  (endoplasmic reticulum)

5522. KLMA_40019_degradation_misfolding_c
   KLMA 40019 misfolding => KLMA 40019 subunit  (cytoplasm)

5523. r_KLMA_40019_subunit_degradation
   702 ATP + 702 H2O + KLMA 40019 subunit => 702 H+ + 702 ADP + 702 phosphate + 27 L-glycine + 44 L-serine + 24 L-glutamate + 18 L-glutamine + 17 L-aspartate + 38 L-alanine + 26 L-asparagine + 12 L-arginine + 35 L-threonine + 9 L-cysteine + 13 L-tryptophan + 10 L-methionine + 59 L-leucine + 43 L-valine + 51 L-isoleucine + 32 L-lysine + 19 L-proline + 6 L-histidine + 36 L-phenylalanine + 22 L-tyrosine  (cytoplasm)

5524. KLMA 40019 M9 cycle accumulation
   KLMA_40019_M9_misf => KLMA_40019_M9_misf2  (endoplasmic reticulum)

5525. KLMA 40019 M8 GLNG Golgi N linked glycosylation I sec Och1p complex
   6 GDP-alpha-D-mannose[Golgi] + KLMA 40019 M8[Golgi] => 6 GDP[Golgi] + KLMA 40019 M8 GNG G1[Golgi]  (Golgi)

5526. KLMA 40019 M8 GLNG Golgi N linked glycosylation II sec MPOLI complex
   6 GDP-alpha-D-mannose[Golgi] + KLMA 40019 M8 GNG G1[Golgi] => 6 GDP[Golgi] + KLMA 40019 M8 GNG G2[Golgi]  (Golgi)

5527. KLMA 40019 M8 GLNG Golgi N linked glycosylation III sec MPoLII complex
   46.8 GDP-alpha-D-mannose[Golgi] + KLMA 40019 M8 GNG G2[Golgi] => 46.8 GDP[Golgi] + KLMA 40019 M8 GNG G3[Golgi]  (Golgi)

5528. KLMA 40019 M8 GLNG Golgi N linked glycosylation II sec Mnn1p Mnn2p Mnn5p complex
   6 GDP-alpha-D-mannose[Golgi] + KLMA 40019 M8 GNG G3[Golgi] => 6 GDP[Golgi] + KLMA 40019 M8 GNG G4[Golgi]  (Golgi)

5529. KLMA_40019_M8_GNG_G4 Mature
   KLMA 40019 M8 GNG G4[Golgi] => KLMA 40019 M8 GNG G4 mature[Golgi]  (Golgi)

5530. KLMA_40047 folding into m
   KLMA 40047 peptide => KLMA 40047 folding  (mitochondrion)

5531. KLMA_40047 Misfolding
   KLMA 40047 folding => KLMA 40047 misfolding  (mitochondrion)

5532. KLMA_40047 Misfolding
   KLMA 40047 misfolding => KLMA 40047 subunit  (mitochondrion)

5533. KLMA 40070 GPI G6 M9 ERAD2B
   KLMA_40070_GPI_G6_M9_misf => KLMA_40070_GPI_G6_M9_misf_G1  (endoplasmic reticulum)

5534. KLMA_40070_GPI_G6_M9_Survaliancecplx formation of misfoled protein_Yos9p_Hrd3p_Hrd1p_Usa1p_Der1p
   KLMA_40070_GPI_G6_M9_misf_G4 => KLMA_40070_GPI_G6_M9_misf_G5  (endoplasmic reticulum)

5535. KLMA_40070_degradation_misfolding_c
   KLMA 40070 misfolding => KLMA 40070 subunit  (cytoplasm)

5536. r_KLMA_40070_subunit_degradation
   600 ATP + 600 H2O + KLMA 40070 subunit => 600 H+ + 600 ADP + 600 phosphate + 29 L-glycine + 40 L-serine + 19 L-glutamate + 11 L-glutamine + 14 L-aspartate + 40 L-alanine + 13 L-asparagine + 7 L-arginine + 27 L-threonine + 7 L-cysteine + 5 L-tryptophan + 11 L-methionine + 58 L-leucine + 41 L-valine + 47 L-isoleucine + 22 L-lysine + 18 L-proline + 6 L-histidine + 29 L-phenylalanine + 19 L-tyrosine  (cytoplasm)

5537. KLMA 40070 GPI G6 M9 cycle accumulation
   KLMA_40070_GPI_G6_M9_misf => KLMA_40070_GPI_G6_M9_misf2  (endoplasmic reticulum)

5538. KLMA 40070 GPI G6 M8 GLNG Golgi N linked glycosylation I sec Och1p complex
   4 GDP-alpha-D-mannose[Golgi] + KLMA 40070 GPI G6 M8[Golgi] => 4 GDP[Golgi] + KLMA 40070 GPI G6 M8 GNG G1[Golgi]  (Golgi)

5539. KLMA 40070 GPI G6 M8 GLNG Golgi N linked glycosylation II sec MPOLI complex
   4 GDP-alpha-D-mannose[Golgi] + KLMA 40070 GPI G6 M8 GNG G1[Golgi] => 4 GDP[Golgi] + KLMA 40070 GPI G6 M8 GNG G2[Golgi]  (Golgi)

5540. KLMA 40070 GPI G6 M8 GLNG Golgi N linked glycosylation III sec MPoLII complex
   31.2 GDP-alpha-D-mannose[Golgi] + KLMA 40070 GPI G6 M8 GNG G2[Golgi] => 31.2 GDP[Golgi] + KLMA 40070 GPI G6 M8 GNG G3[Golgi]  (Golgi)

5541. KLMA 40070 GPI G6 M8 GLNG Golgi N linked glycosylation II sec Mnn1p Mnn2p Mnn5p complex
   4 GDP-alpha-D-mannose[Golgi] + KLMA 40070 GPI G6 M8 GNG G3[Golgi] => 4 GDP[Golgi] + KLMA 40070 GPI G6 M8 GNG G4[Golgi]  (Golgi)

5542. KLMA_40070_GPI_G6_M8_GNG_G4 Mature
   KLMA 40070 GPI G6 M8 GNG G4[Golgi] => KLMA 40070 GPI G6 M8 GNG G4 mature[Golgi]  (Golgi)

5543. KLMA_40083 folding into p
   KLMA 40083 peptide => KLMA 40083 folding  (peroxisome)

5544. KLMA_40083 Misfolding
   KLMA 40083 folding => KLMA 40083 misfolding  (peroxisome)

5545. KLMA_40083 Misfolding
   KLMA 40083 misfolding => KLMA 40083 subunit  (peroxisome)

5546. KLMA 40084 M9 ERAD2B
   KLMA_40084_M9_misf => KLMA_40084_M9_misf_G1  (endoplasmic reticulum)

5547. KLMA 40084 M9 GPImisfoldII
   KLMA_40084_M9_misf_G3 => KLMA_40084_M9_misf_G4  (endoplasmic reticulum)

5548. KLMA_40084_M9_Survaliancecplx formation of misfoled protein_Yos9p_Hrd3p_Hrd1p_Usa1p_Der1p
   KLMA_40084_M9_misf_G4 => KLMA_40084_M9_misf_G5  (endoplasmic reticulum)

5549. KLMA_40084_degradation_misfolding_c
   KLMA 40084 misfolding => KLMA 40084 subunit  (cytoplasm)

5550. r_KLMA_40084_subunit_degradation
   712 ATP + 712 H2O + KLMA 40084 subunit => 712 H+ + 712 ADP + 712 phosphate + 44 L-glycine + 65 L-serine + 10 L-glutamate + 20 L-glutamine + 18 L-aspartate + 26 L-alanine + 14 L-asparagine + 17 L-arginine + 39 L-threonine + 11 L-cysteine + 11 L-tryptophan + 14 L-methionine + 83 L-leucine + 42 L-valine + 40 L-isoleucine + 17 L-lysine + 19 L-proline + 11 L-histidine + 33 L-phenylalanine + 15 L-tyrosine  (cytoplasm)

5551. KLMA 40084 M9 cycle accumulation
   KLMA_40084_M9_misf => KLMA_40084_M9_misf2  (endoplasmic reticulum)

5552. KLMA 40084 M8 GLNG Golgi N linked glycosylation I sec Och1p complex
   4 GDP-alpha-D-mannose[Golgi] + KLMA 40084 M8[Golgi] => 4 GDP[Golgi] + KLMA 40084 M8 GNG G1[Golgi]  (Golgi)

5553. KLMA 40084 M8 GLNG Golgi N linked glycosylation II sec MPOLI complex
   4 GDP-alpha-D-mannose[Golgi] + KLMA 40084 M8 GNG G1[Golgi] => 4 GDP[Golgi] + KLMA 40084 M8 GNG G2[Golgi]  (Golgi)

5554. KLMA 40084 M8 GLNG Golgi N linked glycosylation III sec MPoLII complex
   31.2 GDP-alpha-D-mannose[Golgi] + KLMA 40084 M8 GNG G2[Golgi] => 31.2 GDP[Golgi] + KLMA 40084 M8 GNG G3[Golgi]  (Golgi)

5555. KLMA 40084 M8 GLNG Golgi N linked glycosylation II sec Mnn1p Mnn2p Mnn5p complex
   4 GDP-alpha-D-mannose[Golgi] + KLMA 40084 M8 GNG G3[Golgi] => 4 GDP[Golgi] + KLMA 40084 M8 GNG G4[Golgi]  (Golgi)

5556. KLMA_40084_M8_GNG_G4 Mature
   KLMA 40084 M8 GNG G4[Golgi] => KLMA 40084 M8 GNG G4 mature[Golgi]  (Golgi)

5557. KLMA 40087 OG M1 M9 ERAD2B
   KLMA_40087_OG_M1_M9_misf => KLMA_40087_OG_M1_M9_misf_G1  (endoplasmic reticulum)

5558. KLMA 40087 OG M1 M9 GPImisfoldII
   KLMA_40087_OG_M1_M9_misf_G3 => KLMA_40087_OG_M1_M9_misf_G4  (endoplasmic reticulum)

5559. KLMA_40087_OG_M1_M9_Survaliancecplx formation of misfoled protein_Yos9p_Hrd3p_Hrd1p_Usa1p_Der1p
   KLMA_40087_OG_M1_M9_misf_G4 => KLMA_40087_OG_M1_M9_misf_G5  (endoplasmic reticulum)

5560. KLMA_40087_degradation_misfolding_c
   KLMA 40087 misfolding => KLMA 40087 subunit  (cytoplasm)

5561. r_KLMA_40087_subunit_degradation
   777 ATP + 777 H2O + KLMA 40087 subunit => 777 H+ + 777 ADP + 777 phosphate + 40 L-glycine + 47 L-serine + 18 L-glutamate + 24 L-glutamine + 20 L-aspartate + 59 L-alanine + 11 L-asparagine + 23 L-arginine + 37 L-threonine + 9 L-cysteine + 21 L-tryptophan + 13 L-methionine + 63 L-leucine + 53 L-valine + 41 L-isoleucine + 26 L-lysine + 23 L-proline + 8 L-histidine + 31 L-phenylalanine + 32 L-tyrosine  (cytoplasm)

5562. KLMA 40087 OG M1 M9 cycle accumulation
   KLMA_40087_OG_M1_M9_misf => KLMA_40087_OG_M1_M9_misf2  (endoplasmic reticulum)

5563. KLMA 40087 OG M1 M8 GLNG Golgi N linked glycosylation I sec Och1p complex
   GDP-alpha-D-mannose[Golgi] + KLMA 40087 OG M1 M8[Golgi] => GDP[Golgi] + KLMA 40087 OG M1 M8 GNG G1[Golgi]  (Golgi)

5564. KLMA 40087 OG M1 M8 GLNG Golgi N linked glycosylation II sec MPOLI complex
   GDP-alpha-D-mannose[Golgi] + KLMA 40087 OG M1 M8 GNG G1[Golgi] => GDP[Golgi] + KLMA 40087 OG M1 M8 GNG G2[Golgi]  (Golgi)

5565. KLMA 40087 OG M1 M8 GLNG Golgi N linked glycosylation III sec MPoLII complex
   7.8 GDP-alpha-D-mannose[Golgi] + KLMA 40087 OG M1 M8 GNG G2[Golgi] => 7.8 GDP[Golgi] + KLMA 40087 OG M1 M8 GNG G3[Golgi]  (Golgi)

5566. KLMA 40087 OG M1 M8 GLNG Golgi N linked glycosylation II sec Mnn1p Mnn2p Mnn5p complex
   GDP-alpha-D-mannose[Golgi] + KLMA 40087 OG M1 M8 GNG G3[Golgi] => GDP[Golgi] + KLMA 40087 OG M1 M8 GNG G4[Golgi]  (Golgi)

5567. KLMA 40087 OG M1 M8 GNG G4 GLOG Golgi O linked manosylation I sec Kre2p ktr1p ktr3p complex
   3 GDP-alpha-D-mannose[Golgi] + KLMA 40087 OG M1 M8 GNG G4[Golgi] => 3 GDP[Golgi] + KLMA 40087 OG M1 M8 GNG G4 GOG G1[Golgi]  (Golgi)

5568. KLMA 40087 OG M1 M8 GNG G4 GLOG Golgi O linked manosylation II sec Mnn1p complex
   2 GDP-alpha-D-mannose[Golgi] + KLMA 40087 OG M1 M8 GNG G4 GOG G1[Golgi] => 2 GDP[Golgi] + KLMA 40087 OG M1 M8 GNG G4 GOG G2[Golgi]  (Golgi)

5569. KLMA_40087_OG_M1_M8_GNG_G4_GOG_G2 Mature
   KLMA 40087 OG M1 M8 GNG G4 GOG G2[Golgi] => KLMA 40087 OG M1 M8 GNG G4 GOG G2 mature[Golgi]  (Golgi)

5570. KLMA_40096_ERAD2B
   KLMA_40096_misf => KLMA_40096_misf_G1  (endoplasmic reticulum)

5571. KLMA_40096_ER no real function3
   KLMA_40096_misf_G1 => KLMA_40096_misf_G2  (endoplasmic reticulum)

5572. KLMA_40096_ER no real function4
   KLMA_40096_misf_G2 => KLMA_40096_misf_G3  (endoplasmic reticulum)

5573. KLMA 40096 GPImisfoldII
   KLMA_40096_misf_G3 => KLMA_40096_misf_G4  (endoplasmic reticulum)

5574. KLMA_40096_Survaliancecplx formation of misfoled protein_Yos9p_Hrd3p_Hrd1p_Usa1p_Der1p
   KLMA_40096_misf_G4 => KLMA_40096_misf_G5  (endoplasmic reticulum)

5575. KLMA 40096 ERAD sec Dsk2p Rad23p Uba1p complex
   KLMA 40096 misf G6 => KLMA 40096 misfolding  (cytoplasm)

5576. KLMA_40096_degradation_misfolding_c
   KLMA 40096 misfolding => KLMA 40096 subunit  (cytoplasm)

5577. r_KLMA_40096_subunit_degradation
   748 ATP + 748 H2O + KLMA 40096 subunit => 748 H+ + 748 ADP + 748 phosphate + 45 L-glycine + 38 L-serine + 22 L-glutamate + 14 L-glutamine + 19 L-aspartate + 50 L-alanine + 22 L-asparagine + 20 L-arginine + 33 L-threonine + 7 L-cysteine + 8 L-tryptophan + 15 L-methionine + 53 L-leucine + 38 L-valine + 51 L-isoleucine + 17 L-lysine + 37 L-proline + 10 L-histidine + 48 L-phenylalanine + 30 L-tyrosine  (cytoplasm)

5578. KLMA_40096_cycle_accumulation
   KLMA_40096_misf => KLMA_40096_misf2  (endoplasmic reticulum)

5579. KLMA_40096 Mature
   KLMA_40096[Golgi] => KLMA 40096 mature[Golgi]  (Golgi)

5580. KLMA_40103_ERAD2B
   KLMA_40103_misf => KLMA_40103_misf_G1  (endoplasmic reticulum)

5581. KLMA_40103_ER no real function3
   KLMA_40103_misf_G1 => KLMA_40103_misf_G2  (endoplasmic reticulum)

5582. KLMA_40103_ER no real function4
   KLMA_40103_misf_G2 => KLMA_40103_misf_G3  (endoplasmic reticulum)

5583. KLMA 40103 GPImisfoldII
   KLMA_40103_misf_G3 => KLMA_40103_misf_G4  (endoplasmic reticulum)

5584. KLMA 40103 sec Cue1p Ubc6p Ubc7p Hrd1p Hrd3p Der1p complex
   KLMA_40103_misf_G4 => KLMA_40103_misf_G5  (endoplasmic reticulum)

5585. KLMA_40103_ERADM2_sec_Cue1p_Ubc6p_Ubc7p_Doa10p_complex
   KLMA_40103_misf_G4 => KLMA_40103_misf_G5  (endoplasmic reticulum)

5586. KLMA 40103 ERAD sec Dsk2p Rad23p Uba1p complex
   KLMA 40103 misf G6 => KLMA 40103 misfolding  (cytoplasm)

5587. KLMA_40103_degradation_misfolding_c
   KLMA 40103 misfolding => KLMA 40103 subunit  (cytoplasm)

5588. r_KLMA_40103_subunit_degradation
   1163 ATP + 1163 H2O + KLMA 40103 subunit => 1163 H+ + 1163 ADP + 1163 phosphate + 48 L-glycine + 78 L-serine + 33 L-glutamate + 25 L-glutamine + 47 L-aspartate + 46 L-alanine + 52 L-asparagine + 30 L-arginine + 55 L-threonine + 15 L-cysteine + 23 L-tryptophan + 18 L-methionine + 79 L-leucine + 69 L-valine + 55 L-isoleucine + 56 L-lysine + 30 L-proline + 27 L-histidine + 63 L-phenylalanine + 47 L-tyrosine  (cytoplasm)

5589. KLMA_40103_cycle_accumulation
   KLMA_40103_misf => KLMA_40103_misf2  (endoplasmic reticulum)

5590. KLMA_40103 Mature
   KLMA_40103[Golgi] => KLMA 40103 mature[Golgi]  (Golgi)

5591. KLMA_40110 folding into m
   KLMA 40110 peptide => KLMA 40110 folding  (mitochondrion)

5592. KLMA_40110 Misfolding
   KLMA 40110 folding => KLMA 40110 misfolding  (mitochondrion)

5593. KLMA_40110 Misfolding
   KLMA 40110 misfolding => KLMA 40110 subunit  (mitochondrion)

5594. KLMA_40111_ERAD2B
   KLMA_40111_misf => KLMA_40111_misf_G1  (endoplasmic reticulum)

5595. KLMA_40111_ER no real function3
   KLMA_40111_misf_G1 => KLMA_40111_misf_G2  (endoplasmic reticulum)

5596. KLMA_40111_ER no real function4
   KLMA_40111_misf_G2 => KLMA_40111_misf_G3  (endoplasmic reticulum)

5597. KLMA 40111 GPImisfoldII
   KLMA_40111_misf_G3 => KLMA_40111_misf_G4  (endoplasmic reticulum)

5598. KLMA_40111_Survaliancecplx formation of misfoled protein_Yos9p_Hrd3p_Hrd1p_Usa1p_Der1p
   KLMA_40111_misf_G4 => KLMA_40111_misf_G5  (endoplasmic reticulum)

5599. KLMA 40111 ERAD sec Dsk2p Rad23p Uba1p complex
   KLMA 40111 misf G6 => KLMA 40111 misfolding  (cytoplasm)

5600. KLMA_40111_degradation_misfolding_c
   KLMA 40111 misfolding => KLMA 40111 subunit  (cytoplasm)

5601. r_KLMA_40111_subunit_degradation
   499 ATP + 499 H2O + KLMA 40111 subunit => 499 H+ + 499 ADP + 499 phosphate + 14 L-glycine + 24 L-serine + 20 L-glutamate + 8 L-glutamine + 16 L-aspartate + 21 L-alanine + 17 L-asparagine + 11 L-arginine + 23 L-threonine + 2 L-cysteine + 8 L-tryptophan + 8 L-methionine + 39 L-leucine + 24 L-valine + 28 L-isoleucine + 27 L-lysine + 18 L-proline + 22 L-histidine + 29 L-phenylalanine + 26 L-tyrosine  (cytoplasm)

5602. KLMA_40111_cycle_accumulation
   KLMA_40111_misf => KLMA_40111_misf2  (endoplasmic reticulum)

5603. KLMA_40111 Mature
   KLMA_40111[Golgi] => KLMA 40111 mature[Golgi]  (Golgi)

5604. KLMA_40123_ERAD2B
   KLMA_40123_misf => KLMA_40123_misf_G1  (endoplasmic reticulum)

5605. KLMA_40123_ER no real function3
   KLMA_40123_misf_G1 => KLMA_40123_misf_G2  (endoplasmic reticulum)

5606. KLMA_40123_ER no real function4
   KLMA_40123_misf_G2 => KLMA_40123_misf_G3  (endoplasmic reticulum)

5607. KLMA 40123 GPImisfoldII
   KLMA_40123_misf_G3 => KLMA_40123_misf_G4  (endoplasmic reticulum)

5608. KLMA_40123_Survaliancecplx formation of misfoled protein_Yos9p_Hrd3p_Hrd1p_Usa1p_Der1p
   KLMA_40123_misf_G4 => KLMA_40123_misf_G5  (endoplasmic reticulum)

5609. KLMA 40123 ERAD sec Dsk2p Rad23p Uba1p complex
   KLMA 40123 misf G6 => KLMA 40123 misfolding  (cytoplasm)

5610. KLMA_40123_degradation_misfolding_c
   KLMA 40123 misfolding => KLMA 40123 subunit  (cytoplasm)

5611. r_KLMA_40123_subunit_degradation
   806 ATP + 806 H2O + KLMA 40123 subunit => 806 H+ + 806 ADP + 806 phosphate + 53 L-glycine + 43 L-serine + 30 L-glutamate + 14 L-glutamine + 27 L-aspartate + 48 L-alanine + 25 L-asparagine + 25 L-arginine + 27 L-threonine + 9 L-cysteine + 12 L-tryptophan + 13 L-methionine + 62 L-leucine + 47 L-valine + 52 L-isoleucine + 32 L-lysine + 23 L-proline + 12 L-histidine + 37 L-phenylalanine + 30 L-tyrosine  (cytoplasm)

5612. KLMA_40123_cycle_accumulation
   KLMA_40123_misf => KLMA_40123_misf2  (endoplasmic reticulum)

5613. KLMA_40123 Mature
   KLMA_40123[Golgi] => KLMA 40123 mature[Golgi]  (Golgi)

5614. KLMA 40126 M9 ERAD2B
   KLMA_40126_M9_misf => KLMA_40126_M9_misf_G1  (endoplasmic reticulum)

5615. KLMA 40126 M9 GPImisfoldII
   KLMA_40126_M9_misf_G3 => KLMA_40126_M9_misf_G4  (endoplasmic reticulum)

5616. KLMA 40126 M9 sec Cue1p Ubc6p Ubc7p Hrd1p Hrd3p Der1p complex
   KLMA_40126_M9_misf_G4 => KLMA_40126_M9_misf_G5  (endoplasmic reticulum)

5617. KLMA 40126 M9 ERADM2 sec Cue1p Ubc6p Ubc7p Doa10p complex
   KLMA_40126_M9_misf_G4 => KLMA_40126_M9_misf_G5  (endoplasmic reticulum)

5618. KLMA_40126_degradation_misfolding_c
   KLMA 40126 misfolding => KLMA 40126 subunit  (cytoplasm)

5619. r_KLMA_40126_subunit_degradation
   270 ATP + 270 H2O + KLMA 40126 subunit => 270 H+ + 270 ADP + 270 phosphate + 14 L-glycine + 17 L-serine + 7 L-glutamate + 5 L-glutamine + 10 L-aspartate + 14 L-alanine + 4 L-asparagine + 7 L-arginine + 13 L-threonine + 3 L-cysteine + 3 L-tryptophan + 4 L-methionine + 25 L-leucine + 16 L-valine + 18 L-isoleucine + 17 L-lysine + 8 L-proline + 7 L-histidine + 7 L-phenylalanine + 10 L-tyrosine  (cytoplasm)

5620. KLMA 40126 M9 cycle accumulation
   KLMA_40126_M9_misf => KLMA_40126_M9_misf2  (endoplasmic reticulum)

5621. KLMA 40126 M8 GLNG Golgi N linked glycosylation I sec Och1p complex
   GDP-alpha-D-mannose[Golgi] + KLMA 40126 M8[Golgi] => GDP[Golgi] + KLMA 40126 M8 GNG G1[Golgi]  (Golgi)

5622. KLMA 40126 M8 GLNG Golgi N linked glycosylation II sec MPOLI complex
   GDP-alpha-D-mannose[Golgi] + KLMA 40126 M8 GNG G1[Golgi] => GDP[Golgi] + KLMA 40126 M8 GNG G2[Golgi]  (Golgi)

5623. KLMA 40126 M8 GLNG Golgi N linked glycosylation III sec MPoLII complex
   7.8 GDP-alpha-D-mannose[Golgi] + KLMA 40126 M8 GNG G2[Golgi] => 7.8 GDP[Golgi] + KLMA 40126 M8 GNG G3[Golgi]  (Golgi)

5624. KLMA 40126 M8 GLNG Golgi N linked glycosylation II sec Mnn1p Mnn2p Mnn5p complex
   GDP-alpha-D-mannose[Golgi] + KLMA 40126 M8 GNG G3[Golgi] => GDP[Golgi] + KLMA 40126 M8 GNG G4[Golgi]  (Golgi)

5625. KLMA_40126_M8_GNG_G4 Mature
   KLMA 40126 M8 GNG G4[Golgi] => KLMA 40126 M8 GNG G4 mature[Golgi]  (Golgi)

5626. KLMA_40139 folding into m
   KLMA 40139 peptide => KLMA 40139 folding  (mitochondrion)

5627. KLMA_40139 Misfolding
   KLMA 40139 folding => KLMA 40139 misfolding  (mitochondrion)

5628. KLMA_40139 Misfolding
   KLMA 40139 misfolding => KLMA 40139 subunit  (mitochondrion)

5629. KLMA_40147_ERAD2B
   KLMA_40147_misf => KLMA_40147_misf_G1  (endoplasmic reticulum)

5630. KLMA_40147_ER no real function3
   KLMA_40147_misf_G1 => KLMA_40147_misf_G2  (endoplasmic reticulum)

5631. KLMA_40147_ER no real function4
   KLMA_40147_misf_G2 => KLMA_40147_misf_G3  (endoplasmic reticulum)

5632. KLMA 40147 GPImisfoldII
   KLMA_40147_misf_G3 => KLMA_40147_misf_G4  (endoplasmic reticulum)

5633. KLMA_40147_Survaliancecplx formation of misfoled protein_Yos9p_Hrd3p_Hrd1p_Usa1p_Der1p
   KLMA_40147_misf_G4 => KLMA_40147_misf_G5  (endoplasmic reticulum)

5634. KLMA 40147 ERAD sec Dsk2p Rad23p Uba1p complex
   KLMA 40147 misf G6 => KLMA 40147 misfolding  (cytoplasm)

5635. KLMA_40147_degradation_misfolding_c
   KLMA 40147 misfolding => KLMA 40147 subunit  (cytoplasm)

5636. r_KLMA_40147_subunit_degradation
   1189 ATP + 1189 H2O + KLMA 40147 subunit => 1189 H+ + 1189 ADP + 1189 phosphate + 56 L-glycine + 75 L-serine + 38 L-glutamate + 25 L-glutamine + 52 L-aspartate + 60 L-alanine + 44 L-asparagine + 30 L-arginine + 49 L-threonine + 12 L-cysteine + 13 L-tryptophan + 14 L-methionine + 91 L-leucine + 84 L-valine + 65 L-isoleucine + 56 L-lysine + 45 L-proline + 27 L-histidine + 37 L-phenylalanine + 43 L-tyrosine  (cytoplasm)

5637. KLMA_40147_cycle_accumulation
   KLMA_40147_misf => KLMA_40147_misf2  (endoplasmic reticulum)

5638. KLMA_40147 Mature
   KLMA_40147[Golgi] => KLMA 40147 mature[Golgi]  (Golgi)

5639. KLMA 40152 GPI G6 M9 ERAD2B
   KLMA_40152_GPI_G6_M9_misf => KLMA_40152_GPI_G6_M9_misf_G1  (endoplasmic reticulum)

5640. KLMA_40152_GPI_G6_M9_Survaliancecplx formation of misfoled protein_Yos9p_Hrd3p_Hrd1p_Usa1p_Der1p
   KLMA_40152_GPI_G6_M9_misf_G4 => KLMA_40152_GPI_G6_M9_misf_G5  (endoplasmic reticulum)

5641. KLMA_40152_degradation_misfolding_c
   KLMA 40152 misfolding => KLMA 40152 subunit  (cytoplasm)

5642. r_KLMA_40152_subunit_degradation
   301 ATP + 301 H2O + KLMA 40152 subunit => 301 H+ + 301 ADP + 301 phosphate + 10 L-glycine + 14 L-serine + 16 L-glutamate + 8 L-glutamine + 17 L-aspartate + 7 L-alanine + 20 L-asparagine + 9 L-arginine + 10 L-threonine + 2 L-cysteine + 4 L-tryptophan + 9 L-methionine + 22 L-leucine + 17 L-valine + 20 L-isoleucine + 21 L-lysine + 3 L-proline + 4 L-histidine + 12 L-phenylalanine + 8 L-tyrosine  (cytoplasm)

5643. KLMA 40152 GPI G6 M9 cycle accumulation
   KLMA_40152_GPI_G6_M9_misf => KLMA_40152_GPI_G6_M9_misf2  (endoplasmic reticulum)

5644. KLMA 40152 GPI G6 M8 GLNG Golgi N linked glycosylation I sec Och1p complex
   2 GDP-alpha-D-mannose[Golgi] + KLMA 40152 GPI G6 M8[Golgi] => 2 GDP[Golgi] + KLMA 40152 GPI G6 M8 GNG G1[Golgi]  (Golgi)

5645. KLMA 40152 GPI G6 M8 GLNG Golgi N linked glycosylation II sec MPOLI complex
   2 GDP-alpha-D-mannose[Golgi] + KLMA 40152 GPI G6 M8 GNG G1[Golgi] => 2 GDP[Golgi] + KLMA 40152 GPI G6 M8 GNG G2[Golgi]  (Golgi)

5646. KLMA 40152 GPI G6 M8 GLNG Golgi N linked glycosylation III sec MPoLII complex
   15.6 GDP-alpha-D-mannose[Golgi] + KLMA 40152 GPI G6 M8 GNG G2[Golgi] => 15.6 GDP[Golgi] + KLMA 40152 GPI G6 M8 GNG G3[Golgi]  (Golgi)

5647. KLMA 40152 GPI G6 M8 GLNG Golgi N linked glycosylation II sec Mnn1p Mnn2p Mnn5p complex
   2 GDP-alpha-D-mannose[Golgi] + KLMA 40152 GPI G6 M8 GNG G3[Golgi] => 2 GDP[Golgi] + KLMA 40152 GPI G6 M8 GNG G4[Golgi]  (Golgi)

5648. KLMA_40152_GPI_G6_M8_GNG_G4 Mature
   KLMA 40152 GPI G6 M8 GNG G4[Golgi] => KLMA 40152 GPI G6 M8 GNG G4 mature[Golgi]  (Golgi)

5649. KLMA 40176 OG M1 M9 ERAD2B
   KLMA_40176_OG_M1_M9_misf => KLMA_40176_OG_M1_M9_misf_G1  (endoplasmic reticulum)

5650. KLMA 40176 OG M1 M9 GPImisfoldII
   KLMA_40176_OG_M1_M9_misf_G3 => KLMA_40176_OG_M1_M9_misf_G4  (endoplasmic reticulum)

5651. KLMA_40176_OG_M1_M9_Survaliancecplx formation of misfoled protein_Yos9p_Hrd3p_Hrd1p_Usa1p_Der1p
   KLMA_40176_OG_M1_M9_misf_G4 => KLMA_40176_OG_M1_M9_misf_G5  (endoplasmic reticulum)

5652. KLMA_40176_degradation_misfolding_c
   KLMA 40176 misfolding => KLMA 40176 subunit  (cytoplasm)

5653. r_KLMA_40176_subunit_degradation
   1942 ATP + 1942 H2O + KLMA 40176 subunit => 1942 H+ + 1942 ADP + 1942 phosphate + 86 L-glycine + 130 L-serine + 78 L-glutamate + 56 L-glutamine + 65 L-aspartate + 94 L-alanine + 57 L-asparagine + 66 L-arginine + 88 L-threonine + 15 L-cysteine + 23 L-tryptophan + 35 L-methionine + 173 L-leucine + 104 L-valine + 129 L-isoleucine + 87 L-lysine + 47 L-proline + 34 L-histidine + 73 L-phenylalanine + 55 L-tyrosine  (cytoplasm)